# Pinene, camphor and geraniol degradation - Staphylococcus aureus subsp. aureus SA40 (CA-MRSA)
KEGG pathway saus00907
Organism: Staphylococcus aureus subsp. aureus SA40 (CA-MRSA) (Prokaryotes > Bacteria > Bacilli > Staphylococcus)
Projected from a reference pathway through KEGG orthologs, so not all of it need apply to this organism.
Class: Metabolism > Metabolism of terpenoids and polyketides

Reactions:
  7-Methyl-3-oxo-6-octenoyl-CoA => 5-Methylhex-4-enoyl-CoA. 7-Methyl-3-oxo-6-octenoyl-CoA + CoA <=> 5-Methylhex-4-enoyl-CoA + Acetyl-CoA (R08091, EC 2.3.1.16). Catalysed by acetyl-CoA acyltransferase: fadA (SA40_0187).
  5-Methyl-3-oxo-4-hexenoyl-CoA => 3-Methylcrotonyl-CoA. 5-Methyl-3-oxo-4-hexenoyl-CoA + CoA <=> 3-Methylcrotonyl-CoA + Acetyl-CoA (R08095, EC 2.3.1.16). Catalysed by acetyl-CoA acyltransferase: fadA.
